Thermotoga_maritima_MSB8_SEED_model (Waschina/gapseqEval): Geraniol degradation
Organism: Thermotoga maritima MSB8
3 reactions and 1 gene.
The model file names no subsystems; reactions are grouped by the subsystem or pathway that their identifiers have in BiGG, VMH, KEGG or MetaCyc, so a group may be only a fragment of its pathway.

- H2O + NAD + Geranial <=> NADH + 2 H+ + Geranic acid in the cytosol_0. rxn07875 (EC 1.2.1.-, 1.2.1.86), encoded by fig|243274.17.peg.1531.
- H2O + NAD + (R)-(+)-Citronellal <=> NADH + 2 H+ + Citronellate in the cytosol_0. rxn07876 (EC 1.2.1.-), encoded by fig|243274.17.peg.1531.
- H2O + NAD + (S)-(-)-Citronellal <=> NADH + 2 H+ + Citronellate in the cytosol_0. rxn07885 (EC 1.2.1.-), encoded by fig|243274.17.peg.1531.